Pyrimidine Metabolism in an organism or community that the file does not name
Subsystem of CLasYCPsy_M14 (cristalzucsd/Liberibacter), a genome-scale metabolic model of an organism or community that the file does not name. It holds 26 reactions and 24 genes.

- 2 ATP + H2O + Bicarbonate + L-Glutamine -> 2 H+ + 2 ADP + Phosphate + L-Glutamate + Carbamoyl phosphate in the unknownCompartment1. Carbamoyl-phosphate synthase (glutamine-hydrolysing) (EC 6.3.5.5), encoded by VBICanLib130745_0332 or VBICanLib130745_0352.
- L-Aspartate + Carbamoyl phosphate -> H+ + Phosphate + N-Carbamoyl-L-aspartate in the unknownCompartment1. Aspartate carbamoyltransferase (EC 2.1.3.2), encoded by VBICanLib130745_0197.
- H2O + (S)-Dihydroorotate <-> H+ + N-Carbamoyl-L-aspartate in the unknownCompartment1. Dihydroorotase (EC 3.5.2.3), encoded by VBICanLib130745_0962.
- ATP + CMP <-> ADP + CDP in the unknownCompartment1. Cytidylate kinase (CMP) (EC 2.7.4.14, 2.7.4.25), encoded by VBICanLib130745_0374.
- ATP + CDP <-> ADP + CTP in the unknownCompartment1. Nucleoside-diphosphate kinase (ATP:CDP) (EC 2.7.4.6), encoded by VBICanLib130745_0299.
- Reduced thioredoxin + CDP -> H2O + Oxidized thioredoxin + DCDP in the unknownCompartment1. Ribonucleoside-diphosphate reductase (CDP) (EC 1.17.4.1), encoded by (VBICanLib130745_0749 and VBICanLib130745_0016) or VBICanLib130745_0074 or VBICanLib130745_0075 or VBICanLib130745_0775 or VBICanLib130745_0906 or VBICanLib130745_0956.
- ATP + DCMP <-> ADP + DCDP in the unknownCompartment1. Cytidylate kinase (dCMP) (EC 2.7.4.13, 2.7.4.14, 2.7.4.25), encoded by VBICanLib130745_0374.
- ATP + DCDP <-> ADP + DCTP in the unknownCompartment1. Nucleoside-diphosphate kinase (ATP:dCDP) (EC 2.7.4.6), encoded by VBICanLib130745_0299.
- Nicotinamide adenine dinucleotide phosphate - reduced + H+ + Oxidized thioredoxin -> Nicotinamide adenine dinucleotide phosphate + Reduced thioredoxin in the unknownCompartment1. Thioredoxin reductase (NADPH) (EC 1.6.4.5, 1.8.1.9), encoded by VBICanLib130745_0178 and VBICanLib130745_0418.
- Reduced thioredoxin + UDP -> H2O + Oxidized thioredoxin + DUDP in the unknownCompartment1. Ribonucleoside-diphosphate reductase (UDP) (EC 1.17.4.1), encoded by (VBICanLib130745_0749 and VBICanLib130745_0016) or VBICanLib130745_0074 or VBICanLib130745_0075 or VBICanLib130745_0775 or VBICanLib130745_0906 or VBICanLib130745_0956.
- ATP + DUDP <-> ADP + DUTP in the unknownCompartment1. Nucleoside-diphosphate kinase (ATP:dUDP) (EC 2.7.4.6), encoded by VBICanLib130745_0299.
- H2O + DUTP -> H+ + Diphosphate + DUMP in the unknownCompartment1. DUTP diphosphatase (EC 3.6.1.-, 3.6.1.23, 3.6.1.9), encoded by VBICanLib130745_0975.
- DUMP + 5,10-Methylenetetrahydrofolate -> 7,8-Dihydrofolate + DTMP in the unknownCompartment1. Thymidylate synthase (EC 2.1.1.45), no gene assigned.
- ATP + DTMP <-> ADP + DTDP in the unknownCompartment1. DTMP kinase (EC 2.7.4.12, 2.7.4.13, 2.7.4.9), encoded by VBICanLib130745_0110.
- ATP + DTDP <-> ADP + DTTP in the unknownCompartment1. Nucleoside-diphosphate kinase (ATP:dTDP) (EC 2.7.4.6), encoded by VBICanLib130745_0299.
- H2O + DTMP -> Phosphate + Thymidine in the unknownCompartment1. 5'-nucleotidase (dTMP) (EC 3.1.3.35, 3.1.3.5, 3.1.3.89), encoded by VBICanLib130745_0563.
- O2 + (S)-Dihydroorotate <-> Hydrogen peroxide + Orotate in the unknownCompartment1. Dihydoorotic acid dehydrogenase  irreversible (EC 1.3.99.11), encoded by VBICanLib130745_0347.
- Diphosphate + Orotidine 5'-phosphate <-> 5-Phospho-alpha-D-ribose 1-diphosphate + Orotate in the unknownCompartment1. Orotate phosphoribosyltransferase (EC 2.4.2.10), encoded by VBICanLib130745_0961.
- ATP + UDP <-> ADP + UTP in the unknownCompartment1. Nucleoside-diphosphate kinase (ATP:UDP) (EC 2.7.4.6), encoded by VBICanLib130745_0299.
- ATP + H2O + L-Glutamine + UTP -> 2 H+ + ADP + Phosphate + L-Glutamate + CTP in the unknownCompartment1. CTP synthase (glutamine) (EC 6.3.4.2), encoded by VBICanLib130745_0243 and VBICanLib130745_0244.
- H2O + DCMP -> Phosphate + Deoxycytidine in the unknownCompartment1. 5'-nucleotidase (dCMP) (EC 3.1.3.5, 3.1.3.89), encoded by VBICanLib130745_0563.
- H2O + CMP -> Phosphate + Cytidine in the unknownCompartment1. 5'-nucleotidase (CMP) (EC 3.1.3.5, 3.1.3.91), encoded by VBICanLib130745_0563.
- H+ + Orotidine 5'-phosphate -> CO2 + UMP in the unknownCompartment1. Orotidine-5'-phosphate decarboxylase (EC 4.1.1.23), encoded by VBICanLib130745_0368.
- H2O + UMP -> Phosphate + Uridine in the unknownCompartment1. 5'-nucleotidase (UMP) (EC 3.1.3.5), encoded by VBICanLib130745_0563.
- Phosphate + Uridine <-> Uracil + Alpha-D-Ribose 1-phosphate in the unknownCompartment1. Pyrimidine-nucleoside phosphorylase (uracil) (EC 2.4.2.2, 2.4.2.3), no gene assigned.
- ATP + UMP <-> ADP + UDP in the unknownCompartment1. UMP kinase (EC 2.7.4.14, 2.7.4.22, 2.7.4.4), encoded by VBICanLib130745_0374 or VBICanLib130745_0464.

Genes: VBICanLib130745_0197, VBICanLib130745_0332, VBICanLib130745_0352, VBICanLib130745_0243, VBICanLib130745_0244, VBICanLib130745_0374, VBICanLib130745_0347, VBICanLib130745_0962, VBICanLib130745_0110, VBICanLib130745_0975, VBICanLib130745_0299, VBICanLib130745_0563, VBICanLib130745_0368, VBICanLib130745_0961, VBICanLib130745_0749, VBICanLib130745_0016, VBICanLib130745_0074, VBICanLib130745_0075, VBICanLib130745_0775, VBICanLib130745_0906, VBICanLib130745_0956, VBICanLib130745_0178, VBICanLib130745_0418, VBICanLib130745_0464